Cardiolipin Biosynthesis CL(16:0/18:1(9Z)/20:3(11Z,14Z,17Z)/18:1(9Z)) (SMP0280621)

Organism: Mus musculus
Category: Metabolite Pathway / Metabolic

Description
Cardiolipin (CL) is an important component of the inner mitochondrial membrane where it constitutes about 20% of the total lipid composition. It is essential for the optimal function of numerous enzymes that are involved in mitochondrial energy metabolism (Wikipedia). Cardiolipin biosynthesis occurs mainly in the mitochondria, but there also exists an alternative synthesis route for CDP-diacylglycerol that takes place in the endoplasmic reticulum. This second route may supplement this pathway. All membrane-localized enzymes are coloured dark green in the image. First, dihydroxyacetone phosphate (or glycerone phosphate) from glycolysis is used by the cytosolic enzyme glycerol-3-phosphate dehydrogenase [NAD(+)] to synthesize sn-glycerol 3-phosphate. Second, the mitochondrial outer membrane enzyme glycerol-3-phosphate acyltransferase esterifies an acyl-group to the sn-1 position of sn-glycerol 3-phosphate to form 1-acyl-sn-glycerol 3-phosphate (lysophosphatidic acid or LPA). Third, the enzyme 1-acyl-sn-glycerol-3-phosphate acyltransferase converts LPA into phosphatidic acid (PA or 1,2-diacyl-sn-glycerol 3-phosphate) by esterifying an acyl-group to the sn-2 position of the glycerol backbone. PA is then transferred to the inner mitochondrial membrane to continue cardiolipin synthesis. Fourth, magnesium-dependent phosphatidate cytidylyltransferase catalyzes the conversion of PA into CDP-diacylglycerol. Fifth, CDP-diacylglycerol--glycerol-3-phosphate 3-phosphatidyltransferase synthesizes phosphatidylglycerophosphate (PGP). Sixth, phosphatidylglycerophosphatase and protein-tyrosine phosphatase dephosphorylates PGP to form phosphatidylglycerol (PG). Last, cardiolipin synthase catalyzes the synthesis of cardiolipin by transferring a phosphatidyl group from a second CDP-diacylglycerol to PG. It requires a divalent metal cation cofactor.

Reactions among these elements
1. Dihydroxyacetone phosphate + NADH => Glycerol 3-phosphate + NAD; catalysed by Glycerol-3-phosphate dehydrogenase [NAD(+)], cytoplasmic (Gpd1)
2. LysoPA(16:0/0:0) + Oleoyl-CoA => PA(16:0/18:1(9Z)) + Coenzyme A; catalysed by 1-Acyl-sn-glycerol-3-phosphate acyltransferase epsilon (Agpat5)
3. Cytidine triphosphate + PA(16:0/18:1(9Z)) => Pyrophosphate + CDP-DG(16:0/18:1(9Z)); catalysed by Phosphatidate cytidylyltransferase 2 (Cds2)
4. CDP-DG(16:0/18:1(9Z)) + Glycerol 3-phosphate => PGP(16:0/18:1(9Z)) + Cytidine monophosphate; catalysed by CDP-diacylglycerol--glycerol-3-phosphate 3-phosphatidyltransferase, mitochondrial (Pgs1)

Proteins
Glycerol-3-phosphate dehydrogenase [NAD(+)], cytoplasmic (Gpd1, P13707); Glycerol-3-phosphate dehydrogenase [NAD(+)], cytoplasmic (Gpd1, Q5DTS5); 1-Acyl-sn-glycerol-3-phosphate acyltransferase epsilon (Agpat5, Q9D1E8); 1-acyl-sn-glycerol-3-phosphate acyltransferase epsilon (Agpat5, Q8CGN6); Phosphatidate cytidylyltransferase 2 (Cds2, Q99L43); Phosphatidate cytidylyltransferase 2 (Cds2, Q6NSU1); CDP-diacylglycerol--glycerol-3-phosphate 3-phosphatidyltransferase, mitochondrial (Pgs1, Q8BHF7); CDP-diacylglycerol--glycerol-3-phosphate 3-phosphatidyltransferase, mitochondrial (Pgs1, Q8R4R7); Phosphatidylglycerophosphatase and protein-tyrosine phosphatase 1 (Ptpmt1, Q66GT5); Phosphatidylglycerophosphatase and protein-tyrosine phosphatase 1 (Ptpmt1, Q9D622); Glycerol-3-phosphate acyltransferase; Cardiolipin synthase

Genes in the diagram
Gpam, Crls1

Metabolites
CDP-DG(16:0/18:1(9Z)); Coenzyme A; Cytidine monophosphate; Cytidine triphosphate; Dihydroxyacetone phosphate; Glycerol 3-phosphate; Hydrogen Ion; LysoPA(16:0/0:0); NAD; NADH; Oleoyl-CoA; PA(16:0/18:1(9Z)); PG(16:0/16:0); PGP(16:0/18:1(9Z)); Phosphate; Pyrophosphate; Water

References
PMID 3027100, PMID 3755721, PMID 3015943, PMID 1721057, PMID 16682971, PMID 16141072